AGORA 1.03 Clostridium bartlettii DSM 16795, a genome-scale metabolic model of Clostridium bartlettii DSM 16795: subsystems with one or two reactions

Tropane, piperidine and pyridine alkaloid biosynthesis
1. 2-Aminoadipate 6-semialdehyde, EC 1.2.1.31, 1.4.1.18
   L-allysine => Water + proton + 1-piperideine-6-carboxylate  (cytosol)

Fatty acid oxidation
1. Acetyl Coenzyme A Acp Transacylase, EC 2.3.1.-, 2.3.1.179, 2.3.1.180
   acyl carrier protein + Acetyl-CoA <=> Acetyl-ACP + Coenzyme A  (cytosol)
   Genes: 445973.7.peg.852 and 445973.7.peg.857
2. Malonyl Coenzyme A-Acp Transacylase, EC 2.3.1.-, 2.3.1.0, 2.3.1.39
   acyl carrier protein + Malonyl-CoA <=> Coenzyme A + Malonyl-[acyl-carrier protein]  (cytosol)
   Genes: 445973.7.peg.854

Biotin metabolism
1. biotin-[acetyl-CoA-carboxylase] ligase, irreversible
   Biotinyl-5-AMP + Diphosphate => ATP + Biotin + proton  (cytosol)
   Genes: 445973.7.peg.206
2. biotin-carboxyl-carrier-protein:carbon-dioxide ligase (ADP-forming)
   Holocarboxylase (biotin covalent bound to Lys residue of apoC) + ATP + Bicarbonate => ADP + Carboxybiotin-carboxyl-carrier protein + proton + hydrogenphosphate  (cytosol)
   Genes: 445973.7.peg.206 and 445973.7.peg.849 and 445973.7.peg.851

Benzoate degradation
1. 4-carboxymuconolactone decarboxylase, EC 4.1.1.44
   2-Carboxy-2,5-dihydro-5-oxofuran-2-acetate + proton => 5-Oxo-4,5-dihydrofuran-2-acetate + carbon dioxide  (cytosol)
   Genes: 445973.7.peg.399

tRNA Charging
1. glutamyl-tRNA reductase, EC 1.2.1.70
   L-Glutamyl-tRNA(Glu) + proton + Nicotinamide adenine dinucleotide phosphate - reduced => L-Glutamate 1-semialdehyde + Nicotinamide adenine dinucleotide phosphate + tRNA (Glu)  (cytosol)
   Genes: 445973.7.peg.1322
2. Glutamyl-tRNA synthetase, EC 6.1.1, 6.1.1.17, 6.1.1.24
   ATP + L-glutamate(1-) + tRNA (Glu) => AMP + L-Glutamyl-tRNA(Glu) + Diphosphate  (cytosol)
   Genes: 445973.7.peg.165

Tetrahydrobiopterin metabolism
1. GTP Cyclohydrolase I, EC 3.5.4.16
   GTP + Water => 7,8-dihydroneopterin 3-triphosphate(4-) + Formate + proton  (cytosol)
   Genes: 445973.7.peg.1816

Miscellaneous
1. Carboxylic Acid Dissociation
   carbon dioxide + Water <=> proton + Bicarbonate  (cytosol)
   Genes: 445973.7.peg.265

Chloroalkane and chloroalkene degradation
1. 3-oxopropanoate synthase
   acetaldehyde + carbon dioxide => proton + 3-oxopropanoate  (cytosol)

Naphthalene degradation
1. Spore photoproduct lyase (EC 4.1.99.-)
   2-Methylnaphthalene + Fumarate => Naphthyl-2-methyl-succinic acid  (cytosol)
   Genes: 445973.7.peg.475

Ubiquinone and other terpenoid-quinone biosynthesis
1. Octaprenyl-hydroxybenzoate decarboxylase, EC 4.1.1.98
   3-Octaprenyl-4-hydroxybenzoate + proton => 2-Octaprenylphenol + carbon dioxide  (cytosol)
   Genes: 445973.7.peg.446 and 445973.7.peg.447

Oxidative phosphorylation
1. Inorganic Diphosphatase, EC 3.6.1.1
   Water + Diphosphate => proton + 2 hydrogenphosphate  (cytosol)
   Genes: 445973.7.peg.1270

Plant polysaccharide degradation
1. raffinose hydrolyzing enzyme, EC 3.2.1.26
   Water + Raffinose => D-Fructose + Melibiose  (cytosol)
   Genes: (445973.7.peg.135 and 445973.7.peg.136) or 445973.7.peg.1825
2. sucrose hydrolyzing enzyme, EC 2.4.1.10, 2.4.1.4, 2.4.1.9
   Water + Sucrose => D-Fructose + D-glucose  (cytosol)

Lipoate metabolism
1. RE1944, EC 2.7.7.63, 6.3.1.20
   ATP + Lipoate <=> lipoyl-AMP(1-) + Diphosphate  (cytosol)
   Genes: 445973.7.peg.1675

Others
1. RE3351C
   5-Hydroxyisourate + Water <=> (R)-Allantoin + carbon dioxide  (cytosol)

Biosynthesis of siderophore group nonribosomal peptides
1. Isochorismate pyruvate-lyase (salicylate-forming)
   Isochorismate => pyruvate + Salicylic acid, o-Hydroxybenzoic acid  (cytosol)
   Genes: 445973.7.peg.475

Selenoamino acid metabolism
1. Selenophosphate Synthase, EC 2.7.9.3
   ATP + Water + Selenide => AMP + hydrogenphosphate + Selenophosphate  (cytosol)
   Genes: 445973.7.peg.244

ROS detoxification
1. Superoxide Dismutase, EC 1.15.1.1
   2 proton + 2 superoxide => Hydrogen peroxide + O2  (cytosol)
   Genes: 445973.7.peg.1348
2. hydrogen peroxide reductase (thioredoxin), EC 1.11.1.15, 1.11.1.16
   Hydrogen peroxide + Reduced thioredoxin => 2 Water + Oxidized thioredoxin  (cytosol)
   Genes: 445973.7.peg.1684 or 445973.7.peg.2506

Sulfur metabolism
1. Thioredoxin reductase (EC 1.8.1.9)
   proton + Nicotinamide adenine dinucleotide phosphate - reduced + Oxidized thioredoxin <=> Nicotinamide adenine dinucleotide phosphate + Reduced thioredoxin  (cytosol)
   Genes: 445973.7.peg.1685 or 445973.7.peg.2507 or 445973.7.peg.2536

Tryptophan metabolism
1. tryptophan transaminase, EC 2.6.1.27
   2-Oxoglutarate + L-tryptophan <=> L-glutamate(1-) + Indolepyruvate  (cytosol)
   Genes: 445973.7.peg.1531 or 445973.7.peg.2005

Unassigned
1. ATP:(R)-Glycerate 3-Phosphotransferase Ec:2.7.1.31
   ATP + D-glycerate => 3-Phospho-D-glycerate + ADP + proton  (cytosol)